. (ModelSEED/MicrobiomeNotebooks): Nicotinate and nicotinamide metabolism
Organism: [Ruminococcus] lactaris ATCC 29176
15 reactions and 10 genes.
The model file names no subsystems; reactions are grouped by the subsystem or pathway that their identifiers have in BiGG, VMH, KEGG or MetaCyc, so a group may be only a fragment of its pathway.

- Phosphate + N-Ribosylnicotinamide <-> H+ + Nicotinamide + Ribose 1-phosphate in the cytosol. N-Ribosylnicotinamide:orthophosphate ribosyltransferase (EC 2.4.2.1), encoded by DOLMEB_07155.
- Phosphate + Nicotinate D-ribonucleoside <-> H+ + Niacin + Ribose 1-phosphate in the cytosol. Nicotinate D-ribonucleoside:orthophosphate ribosyltransferase (EC 2.4.2.1), encoded by DOLMEB_07155.
- H2O + ATP + PRPP + Niacin -> ADP + Phosphate + PPi + H+ + Nicotinate ribonucleotide in the cytosol. nicotinic acid mononucleotide pyrophosphorylase (EC 2.4.2.11, 6.3.4.21), encoded by DOLMEB_11150.
- H2O + Nicotinamide ribonucleotide <-> NH3 + Nicotinate ribonucleotide in the cytosol. Nicotinamide-D-ribonucleotide amidohydrolase (EC 3.5.1.42), encoded by DOLMEB_07065.
- ATP + Nicotinate ribonucleotide <-> PPi + Deamido-NAD in the cytosol. ATP:nicotinamide-nucleotide adenylyltransferase (EC 2.7.7.1, 2.7.7.18), encoded by DOLMEB_05535.
- H2O + ATP + L-Glutamine + Deamido-NAD -> NAD + PPi + AMP + L-Glutamate + 2 H+ in the cytosol. Deamido-NAD+:L-glutamine amido-ligase (AMP-forming) (EC 6.3.5.1), encoded by DOLMEB_09130.
- ATP + NH3 + Deamido-NAD -> NAD + PPi + AMP + 2 H+ in the cytosol. deamido-NAD+:ammonia ligase (AMP-forming) (EC 6.3.1.5, 6.3.5.1), encoded by DOLMEB_09130.
- PPi + Nicotinate ribonucleotide <-> PRPP + Niacin in the cytosol. Nicotinate D-ribonucleotide:diphosphate phosphoribosyltransferase (EC 2.4.2.11), encoded by DOLMEB_11150.
- H+ + PRPP + Quinolinate -> CO2 + PPi + Nicotinate ribonucleotide in the cytosol. Nicotinate-nucleotide:pyrophosphate phosphoribosyltransferase (carboxylating) (EC 2.4.2.19), encoded by DOLMEB_12280.
- H2O + NAD -> AMP + 2 H+ + Nicotinamide ribonucleotide in the cytosol. NAD+ phosphohydrolase (EC 3.6.1.22, 3.6.1.9), encoded by DOLMEB_10495.
- ATP + Nicotinamide ribonucleotide -> NAD + PPi in the cytosol. ATP:nicotinamide-nucleotide adenylyltransferase (EC 2.7.7.1, 2.7.7.18), encoded by DOLMEB_05535.
- ATP + NAD <-> NADP + ADP + H+ in the cytosol. ATP:NAD+ 2'-phosphotransferase (EC 2.7.1.23), encoded by DOLMEB_05225.
- O2 + L-Aspartate -> H2O2 + H+ + Iminoaspartate in the cytosol. L-aspartate:oxygen oxidoreductase (EC 1.4.3.16), encoded by DOLMEB_12285.
- Glycerone-phosphate + Iminoaspartate -> 2 H2O + Phosphate + Quinolinate in the cytosol. glycerone phosphate:iminosuccinate alkyltransferase (cyclizing) (EC 2.5.1.72), encoded by DOLMEB_12290.
- NADP + L-Aspartate -> NADPH + 2 H+ + Iminoaspartate in the cytosol. L-aspartate:NADP+ oxidoreductase (deaminating) (EC 1.4.1.21), no gene assigned.